model_spneumoniaeR6 (BioSystemsUM/BioISO): genome-scale metabolic model of an organism or community that the file does not name
File R04568_C3_cytop.xml in the GitHub repository BioSystemsUM/BioISO.

The model has 528 reactions, 489 metabolites and 372 genes. Metabolites by compartment: cytoplasmic 349, extracellular 140.

Subsystems (reactions, genes):
- Transporters pathway: 75, 81
- Drains pathway: 67, 0
- Pyrimidine metabolism: 48, 29
- Purine metabolism: 46, 41
- Fatty acid biosynthesis: 37, 8
- Glycolysis / Gluconeogenesis: 22, 26
- Reactions with no subsystem: 21, 21
- Phenylalanine, tyrosine and tryptophan biosynthesis: 18, 21
- 2-Oxocarboxylic acid metabolism: 17, 12
- Pyruvate metabolism: 17, 19
- Arginine and proline metabolism: 16, 14
- Pentose phosphate pathway: 16, 19
- Alanine, aspartate and glutamate metabolism: 15, 16
- Cysteine and methionine metabolism: 15, 13
- Folate biosynthesis: 15, 6
- Galactose metabolism: 14, 17
- Valine, leucine and isoleucine biosynthesis: 14, 8
- Biomass Pathway: 13, 8
- One carbon pool by folate: 13, 8
- Lysine biosynthesis: 12, 7
- Peptidoglycan biosynthesis: 12, 14
- Glycine, serine and threonine metabolism: 11, 15
- Methane metabolism: 11, 21
- Terpenoid backbone biosynthesis: 10, 8
- Glycerophospholipid metabolism: 10, 10
- Starch and sucrose metabolism: 10, 8
- Nicotinate and nicotinamide metabolism: 9, 7
- Pantothenate and CoA biosynthesis: 8, 7
- Nitrogen metabolism: 7, 9
- Glycerolipid metabolism: 7, 6
- Fructose and mannose metabolism: 6, 8
- Valine, leucine and isoleucine degradation: 6, 3
- D-Glutamine and D-glutamate metabolism: 5, 7
- Riboflavin metabolism: 5, 4
- Biosynthesis of unsaturated fatty acids: 4, 3
- Citrate cycle (TCA cycle): 4, 4
- Spontaneous: 3, 3
- D-Alanine metabolism: 3, 3
- Vitamin B6 metabolism: 2, 3
- Non enzymatic: 1, 0
- beta-Alanine metabolism: 1, 2